Folate biosynthesis in an organism or community that the file does not name
Subsystem of SRR9205972.asm1 (Gibbons-Lab/2021_microbiome_course_data), a genome-scale metabolic model of an organism or community that the file does not name. It holds 6 reactions and 3 genes.
The model file names no subsystems; reactions are grouped by the subsystem or pathway that their identifiers have in BiGG, VMH, KEGG or MetaCyc, so a group may be only a fragment of its pathway.

1. Dihydrofolate:NAD+ oxidoreductase, EC 1.5.1.3
   Folate + H+ + NADH → 7,8-Dihydrofolate + NAD+  (cytosol)
   Genes: k141_3_89 or k141_3_90

2. Dihydroneopterin aldolase
   Dihydroneopterin → 2 Amino 4 hydroxy 6 hydroxymethyl 7 8 dihydropteridine + Glycolaldehyde  (cytosol)

3. Dihydropteroate synthase
   2 Amino 4 hydroxy 6 hydroxymethyl 7 8 dihydropteridine + 4-Aminobenzoate → Dihydropteroate + H2O  (cytosol)
   Genes: k141_46_204

4. PABB, EC 2.6.1.85
   Chorismate + Ammonium → 4-amino-4-deoxychorismate + H2O  (cytosol)

5. 5,6,7,8-Tetrahydrofolate:NAD+ oxidoreductase, EC 1.5.1.3
   Folate + 2 H+ + 2 NADH → 2 NAD+ + 5,6,7,8-Tetrahydrofolate  (cytosol)
   Genes: k141_3_89 or k141_3_90

6. 5,6,7,8-Tetrahydrofolate:NADP+ oxidoreductase, EC 1.5.1.3
   Folate + 2 H+ + 2 NADPH → 2 NADP+ + 5,6,7,8-Tetrahydrofolate  (cytosol)
   Genes: k141_3_89 or k141_3_90